Pathway: 2-Oxocarboxylic acid metabolism - Levilactobacillus koreensis
KEGG pathway lko01210
Organism: Levilactobacillus koreensis (Prokaryotes > Bacteria > Bacilli > Levilactobacillus)
Projected from a reference pathway through KEGG orthologs, so not all of it need apply to this organism.
Class: Pathway map

2-Oxocarboxylic acids, also called 2-oxo acids and alpha-keto acids, are the most elementary set of metabolites that includes pyruvate (2-oxopropanoate), 2-oxobutanoate, oxaloacetate (2-oxosuccinate) and 2-oxoglutarate. This diagram illustrates the architecture of chain extension and modification reaction modules for 2-oxocarboxylic acids. The chain extension module RM001 is a tricarboxylic pathway where acetyl-CoA derived carbon is used to extend the chain length by one. The chain modification modules RM002 (including RM032) and RM033, together with a reductive amination step (RC00006 or RC00036), generate basic and branched-chain amino acids, respectively. The modification module RM030 is used in the biosynthesis of glucosinolates, a class of plant secondary metabolites, for conversion to oxime followed by addition of thio-glucose moiety. Furthermore, the chain extension from 2-oxoadipate to 2-oxosuberate is followed by coenzyme B biosynthesis in methonogenic archaea.

Reactions:
Pyruvate => (S)-2-Acetolactate. (S)-2-Acetolactate + CO2 <=> 2 Pyruvate (R00226, EC 2.2.1.6). Catalysed by acetolactate synthase I/II/III large subunit: ABN16_02375.
2-Oxobutanoate => (S)-2-Aceto-2-hydroxybutanoate. Pyruvate + 2-Oxobutanoate <=> (S)-2-Aceto-2-hydroxybutanoate + CO2 (R08648, EC 2.2.1.6). Catalysed by acetolactate synthase I/II/III large subunit: ABN16_02375.
L-Aspartate => 4-Phospho-L-aspartate. ATP + L-Aspartate <=> ADP + 4-Phospho-L-aspartate (R00480, EC 2.7.2.4). Catalysed by aspartate kinase: ABN16_00285.
4-Phospho-L-aspartate => L-Aspartate 4-semialdehyde. L-Aspartate 4-semialdehyde + Orthophosphate + NADP+ <=> 4-Phospho-L-aspartate + NADPH + H+ (R02291, EC 1.2.1.11). Catalysed by aspartate-semialdehyde dehydrogenase: ABN16_00250.
2-Oxoglutarate => Succinyl-CoA. 2-Oxoglutarate + CoA + NAD+ <=> Succinyl-CoA + CO2 + NADH + H+ (R08549, EC 1.2.1.105). Catalysed by dihydrolipoyl dehydrogenase: ABN16_11540.
2-Oxoadipate => Glutaryl-CoA. 2-Oxoadipate + CoA + NAD+ <=> Glutaryl-CoA + CO2 + NADH + H+ (R01933, EC 1.2.1.-). Catalysed by dihydrolipoyl dehydrogenase: ABN16_11540.
2-Oxoadipate <=> L-2-Aminoadipate. L-2-Aminoadipate + 2-Oxoglutarate <=> 2-Oxoadipate + L-Glutamate (R01939, EC 2.6.1.39). Catalysed by 2-aminoadipate transaminase: ABN16_03695.
Pyruvate => Acetyl-CoA. Pyruvate + CoA + NAD+ <=> Acetyl-CoA + CO2 + NADH + H+ (R00209, EC 1.2.1.104). Catalysed by pyruvate dehydrogenase E1 component subunit alpha: ABN16_11525; pyruvate dehydrogenase E1 component subunit beta: ABN16_11530; dihydrolipoyl dehydrogenase: ABN16_11540; pyruvate dehydrogenase E2 component (dihydrolipoyllysine-residue acetyltransferase): ABN16_11535.
(S)-2-Acetolactate => (R)-Acetoin. (S)-2-Acetolactate <=> (R)-Acetoin + CO2 (R02948, EC 4.1.1.5). Catalysed by acetolactate decarboxylase: ABN16_02370.
3-Methyl-2-oxobutanoic acid => 2-Methylpropanoyl-CoA. 3-Methyl-2-oxobutanoic acid + CoA + NAD+ <=> 2-Methylpropanoyl-CoA + CO2 + NADH + H+ (R01210, EC 1.2.1.25). Catalysed by dihydrolipoyl dehydrogenase: ABN16_11540.
(S)-3-Methyl-2-oxopentanoic acid => (S)-2-Methylbutanoyl-CoA. (S)-3-Methyl-2-oxopentanoic acid + CoA + NAD+ <=> (S)-2-Methylbutanoyl-CoA + CO2 + NADH + H+ (R03171, EC 1.2.1.25). Catalysed by dihydrolipoyl dehydrogenase: ABN16_11540.
4-Methyl-2-oxopentanoate => 3-Methylbutanoyl-CoA. 4-Methyl-2-oxopentanoate + CoA + NAD+ <=> 3-Methylbutanoyl-CoA + CO2 + NADH + H+ (R01651, EC 1.2.1.25). Catalysed by dihydrolipoyl dehydrogenase: ABN16_11540.
L-Alanine <=> Pyruvate. L-Alanine + Glyoxylate <=> Pyruvate + Glycine (R00369, EC 2.6.1.-). Catalysed by 2-aminoadipate transaminase: ABN16_03695.

Modules complete in this genome:
Pyruvate oxidation, pyruvate => acetyl-CoA (M00307)
